Pathway: Mismatch repair - Dolichospermum sp. DL01
KEGG pathway doc03430
Organism: Dolichospermum sp. DL01 (Prokaryotes > Bacteria > Cyanobacteriota > Dolichospermum)
Derived from the reference map by orthology, which does not show that the pathway is active here.
Only part of this genome's gene assignments is listed here.
Class: Genetic Information Processing > Replication and repair

[Genes]
  ligA (HEQ26_20180): DNA ligase (NAD+) [K01972; EC 6.5.1.2]
  holA (HEQ26_17710): DNA polymerase III subunit delta [K02340; EC 2.7.7.7]
  mutS (HEQ26_15140): DNA mismatch repair protein MutS [K03555]
  mutL (HEQ26_01125): DNA mismatch repair protein MutL [K03572]
  recJ (HEQ26_06615): single-stranded-DNA-specific exonuclease [K07462; EC 3.1.-.-]
  recJ (HEQ26_15175): single-stranded-DNA-specific exonuclease [K07462; EC 3.1.-.-]
